BY (cumbof/muODE): PWY-8440
Organism: an organism or community that the file does not name
17 reactions and 14 genes.

reaction | equation | compartment | EC | gene rule | PMID
Adenosine:phosphate alpha-D-ribosyltransferase | Phosphate + Adenosine <=> Adenine + Ribose 1-phosphate | cytosol | 2.4.2.1 | CM170637_1_2346 or CM170637_1_4921 | -
Deoxyadenosine:orthophosphate ribosyltransferase | Phosphate + Deoxyadenosine <=> Adenine + deoxyribose-1-phosphate | cytosol | 2.4.2.1 | CM170637_1_2346 or CM170637_1_4921 | -
Deoxyguanosine:orthophosphate ribosyltransferase | Phosphate + Deoxyguanosine <=> Guanine + deoxyribose-1-phosphate | cytosol | 2.4.2.1 | CM170637_1_2346 or CM170637_1_4921 | -
guanosine:phosphate alpha-D-ribosyltransferase | Phosphate + Guanosine <=> Ribose 1-phosphate + Guanine | cytosol | 2.4.2.1 | CM170637_1_2346 or CM170637_1_4921 | -
inosine:phosphate alpha-D-ribosyltransferase | Phosphate + Inosine <=> Ribose 1-phosphate + HYXN | cytosol | 2.4.2.1 | CM170637_1_2346 or CM170637_1_4921 | -
Deoxyinosine:orthophosphate ribosyltransferase | Phosphate + Deoxyinosine <=> HYXN + deoxyribose-1-phosphate | cytosol | 2.4.2.1 | CM170637_1_2346 or CM170637_1_4921 | -
deoxyuridine:orthophosphate 2-deoxy-D-ribosyltransferase | Phosphate + Deoxyuridine <=> Uracil + deoxyribose-1-phosphate | cytosol | 2.4.2.1 | CM170637_1_2346 or CM170637_1_4921 | -
purine-nucleoside:phosphate ribosyltransferase | Phosphate + Nebularine <=> Ribose 1-phosphate + Purine | cytosol | 2.4.2.1 | CM170637_1_2346 or CM170637_1_4921 | -
1,2-Ethanediol:NAD+ oxidoreductase | NAD + 1,2-Ethanediol <=> H+ + NADH + Glycolaldehyde | cytosol | 1.1.1.77 | CM170637_1_3804 | -
Propane-1,2-diol:NAD+ oxidoreductase | NAD + 1,2-Propanediol <=> H+ + NADH + L-Lactaldehyde | cytosol | 1.1.1.77 | CM170637_1_3804 | -
L-Fuculose-1-phosphate lactaldehyde-lyase | L-Fuculose1-phosphate <=> Glycerone-phosphate + L-Lactaldehyde | cytosol | 4.1.2.17 | CM170637_1_2932 or CM170637_1_3204 or CM170637_1_3549 or CM170637_1_3552 | -
(S)-Propane-1,2-diol:NAD+ oxidoreductase | NAD + (2S)-propane-1,2-diol <=> H+ + NADH + L-Lactaldehyde | cytosol | 1.1.1.77 | CM170637_1_3804 | -
N-Ribosylnicotinamide:orthophosphate ribosyltransferase | Phosphate + N-Ribosylnicotinamide => H+ + Ribose 1-phosphate + Nicotinamide | cytosol | 2.4.2.1 | CM170637_1_2346 or CM170637_1_4921 | -
Nicotinate D-ribonucleoside:orthophosphate ribosyltransferase | Phosphate + Nicotinate D-ribonucleoside => H+ + Ribose 1-phosphate + Niacin | cytosol | 2.4.2.1 | CM170637_1_2346 or CM170637_1_4921 | -
Xanthosine:orthophosphate ribosyltransferase | Phosphate + Xanthosine => Ribose 1-phosphate + XAN | cytosol | 2.4.2.1 | CM170637_1_2346 or CM170637_1_4921 | -
(R)-Propane-1,2-diol:NAD+ oxidoreductase | NAD + (R)-1,2-Propanediol <=> H+ + NADH + D-Lactaldehyde | cytosol | 1.1.1.77 | CM170637_1_3804 | -
ribose 1,5-bisphosphate isomerase | Ribose 1,5-bisphosphate <=> 2 H+ + D-Ribulose 1,5-bisphosphate | cytosol | 5.3.1.29 | CM170637_1_1363 or CM170637_1_1557 or CM170637_1_1888 or CM170637_1_2114 or CM170637_1_3432 or CM170637_1_4687 or CM170637_1_945 | -

Genes: CM170637_1_2346, CM170637_1_4921, CM170637_1_3804, CM170637_1_2932, CM170637_1_3204, CM170637_1_3549, CM170637_1_3552, CM170637_1_1363, CM170637_1_1557, CM170637_1_1888, CM170637_1_2114, CM170637_1_3432, CM170637_1_4687, CM170637_1_945